fatty acid beta-oxidation VI (peroxisome) in an organism or community that the file does not name
Subsystem of UTI89 (PaulineGHG/aucomana), a genome-scale metabolic model of an organism or community that the file does not name. It holds 4 reactions and 10 genes.

1. 2,3,4-saturated fatty acyl-CoA synthetase (ACYLCOASYN-RXN)
   a 2,3,4-saturated fatty acid + CoA + ATP => a 2,3,4-saturated fatty acyl CoA + diphosphate + AMP  (cytosol)
   Genes: (UTI89_C1999) or (UTI89_C2907)

2. multifunctional protein; 3-hydroxyacyl-CoA dehydrogenase (ENOYL-COA-HYDRAT-RXN)
   a (2E)-2-enoyl-CoA + H2O => a 2,3,4-saturated (3S)-3-hydroxyacyl-CoA  (cytosol)
   Genes: (UTI89_C4431) or (UTI89_C2625) or (UTI89_C4811) or (UTI89_C4622)

3. putative enzyme (OHACYL-COA-DEHYDROG-RXN)
   a 2,3,4-saturated (3S)-3-hydroxyacyl-CoA + NAD+ => NADH + H+ + a 2,3,4-saturated 3-oxoacyl-CoA  (cytosol)
   Genes: (UTI89_C4431) or (UTI89_C2220) or (UTI89_C2625)

4. acetyl-CoA acetyltransferase (KETOACYLCOATHIOL-RXN)
   CoA + a 2,3,4-saturated 3-oxoacyl-CoA => a 2,3,4-saturated fatty acyl CoA + acetyl-CoA  (cytosol)
   Genes: (UTI89_C4430) or (UTI89_C2626) or (UTI89_C2506)